Phenylalanine metabolism in Clostridium butyricum
Subsystem of Clostridium_butyricum_E4_str__BoNT_E_BL5262_SEED_model (marcelo-nd/bacarena_DF), a genome-scale metabolic model of Clostridium butyricum. It holds 5 reactions and 7 genes.
The model file names no subsystems; reactions are grouped by the subsystem or pathway that their identifiers have in BiGG, VMH, KEGG or MetaCyc, so a group may be only a fragment of its pathway.

- H2O + H+ + 2-Phenylacetamide <-> NH3 + PACT in the cytosol_0. 2-phenylacetamide amidohydrolase (EC 3.5.1.4), encoded by fig|632245.3.peg.737.
- NAD + CoA + Acetaldehyde <-> NADH + Acetyl-CoA + H+ in the cytosol_0. acetaldehyde:NAD+ oxidoreductase (CoA-acetylating) (EC 1.2.1.10), encoded by fig|632245.3.peg.4204.
- H2O + 2-Hydroxy-6-oxonona-2,4-diene-1,9-dioate -> Succinate + H+ + Oxopent-4-enoate in the cytosol_0. 2 Hydroxy 6 oxonona 2 4 diene 1 9 dioate succinylhydrolase (EC 3.7.1.-, 3.7.1.14), encoded by fig|632245.3.peg.1690.
- H2O + 2-Hydroxy-6-ketononatrienedioate -> H+ + Fumarate + Oxopent-4-enoate in the cytosol_0. 2-hydroxy-6-ketononotrienedioate hydrolase (EC 3.7.1.-, 3.7.1.14), encoded by fig|632245.3.peg.1690.
- 2-Oxoglutarate + L-Phenylalanine <-> L-Glutamate + Phenylpyruvate in the cytosol_0. L-Phenylalanine:2-oxoglutarate aminotransferase (EC 2.6.1.1, 2.6.1.5, 2.6.1.57), encoded by fig|632245.3.peg.1612 or ((fig|632245.3.peg.1752 or fig|632245.3.peg.2667) and fig|632245.3.peg.253).

Genes: fig|632245.3.peg.737, fig|632245.3.peg.4204, fig|632245.3.peg.1690, fig|632245.3.peg.1612, fig|632245.3.peg.1752, fig|632245.3.peg.2667, fig|632245.3.peg.253